One subsystem of Gut microbiome atlas model msp_0070, a genome-scale metabolic model of Akkermansia muciniphila 2 (metagenomic species pangenome msp_0070): 18 reactions.
The model file names no subsystems; reactions are grouped by the subsystem or pathway that their identifiers have in BiGG, VMH, KEGG or MetaCyc, so a group may be only a fragment of its pathway.

1. 2,2-Dichloroacetaldehyde:glutathione R-transferase, EC 2.5.1.18
   S-(2,2-Dichloro-1-hydroxy)ethyl glutathione → GSH + 2,2-Dichloroacetaldehyde  (cytosol)

2. RX:glutathione R-transferase, EC 2.5.1.18
   GSH + (1R,2S)-Naphthalene epoxide → (1R)-Hydroxy-(2R)-glutathionyl-1,2-dihydronaphthalene  (cytosol)

3. RX:glutathione R-transferase, EC 2.5.1.18
   GSH + (1S,2R)-Naphthalene epoxide → (1R)-Glutathionyl-(2R)-hydroxy-1,2-dihydronaphthalene  (cytosol)

4. RX:glutathione R-transferase, EC 2.5.1.18
   GSH + (1S,2R)-Naphthalene epoxide → (1S)-Hydroxy-(2S)-glutathionyl-1,2-dihydronaphthalene  (cytosol)

5. 1-Nitronaphthalene-7,8-oxide:glutathione R-transferase, EC 2.5.1.18
   GSH + 1-Nitronaphthalene-7,8-oxide → 1-Nitro-7-hydroxy-8-glutathionyl-7,8-dihydronaphthalene  (cytosol)

6. 1-Nitronaphthalene-7,8-oxide:glutathione R-transferase, EC 2.5.1.18
   GSH + 1-Nitronaphthalene-7,8-oxide → 1-Nitro-7-glutathionyl-8-hydroxy-7,8-dihydronaphthalene  (cytosol)

7. 1-Nitronaphthalene-5,6-oxide:glutathione R-transferase, EC 2.5.1.18
   GSH + 1-Nitronaphthalene-5,6-oxide → 1-Nitro-5-hydroxy-6-glutathionyl-5,6-dihydronaphthalene  (cytosol)

8. 1-Nitronaphthalene-5,6-oxide:glutathione R-transferase, EC 2.5.1.18
   GSH + 1-Nitronaphthalene-5,6-oxide → 1-Nitro-5-glutathionyl-6-hydroxy-5,6-dihydronaphthalene  (cytosol)

9. Bromobenzene-3,4-oxide:glutathione R-transferase, EC 2.5.1.18
   GSH + Bromobenzene-3,4-oxide ⇌ 3,4-Dihydro-3-hydroxy-4-S-glutathionyl bromobenzene  (cytosol)

10. Bromobenzene-2,3-oxide:glutathione R-transferase, EC 2.5.1.18
   GSH + Bromobenzene-2,3-oxide ⇌ 2,3-Dihydro-2-S-glutathionyl-3-hydroxy bromobenzene  (cytosol)

11. Benzo[a]pyrene-4,5-oxide:glutathione R-transferase, EC 2.5.1.18
   GSH + Benzo[a]pyrene-4,5-oxide → 4,5-Dihydro-4-hydroxy-5-S-glutathionyl-benzo[a]pyrene  (cytosol)

12. Benzo[a]pyrene-7,8-diol:glutathione R-transferase, EC 2.5.1.18
   GSH + Benzo[a]pyrene-7,8-diol ⇌ H2O + 7,8-Dihydro-7-hydroxy-8-S-glutathionyl-benzo[a]pyrene  (cytosol)

13. 1,1-Dichloroethylene epoxide:glutathione R-transferase, EC 2.5.1.18
   GSH + 2,2-Dichlorooxirane ⇌ H+ + Cl- + 2-(S-Glutathionyl)acetyl chloride  (cytosol)

14. Chloroacetyl chloride:glutathione R-transferase, EC 2.5.1.18
   GSH + Chloroacetyl chloride ⇌ H+ + Cl- + S-(2-Chloroacetyl)glutathione  (cytosol)

15. Trichloroethene:glutathione R-transferase, EC 2.5.1.18
   GSH + TCE ⇌ H+ + Cl- + DCVG  (cytosol)

16. 2-(S-Glutathionyl)acetyl chloride:glutathione R-transferase, EC 2.5.1.18
   GSH + 2-(S-Glutathionyl)acetyl chloride ⇌ H+ + Cl- + 2-(S-Glutathionyl)acetyl glutathione  (cytosol)

17. 1,2-Dibromoethane:glutathione R-transferase, EC 2.5.1.18
   GSH + 1,2-Dibromoethane ⇌ H+ + 2 HBr + Glutathione episulfonium ion  (cytosol)

18. 2-Bromoacetaldehyde:glutathione R-transferase, EC 2.5.1.18
   GSH + 2-Bromoacetaldehyde ⇌ H+ + HBr + S-(Formylmethyl)glutathione  (cytosol)

Subsystem: Metabolism of xenobiotics by cytochrome P450